A KEGG organism pathway
Organism: Bacillus sp. JS (Prokaryotes > Bacteria > Bacilli > Bacillus)
The steps and any description are KEGG's general ones. This genome's genes are matched to them by orthology.

## Reactions
  Benzoyl phosphate => Benzoate. Benzoyl phosphate + H2O <=> Benzoate + Orthophosphate (R01421, EC 3.6.1.7). Catalysed by acylphosphatase: MY9_0855.
  4-Hydroxy-3-methoxy-benzaldehyde => Vanillate. 4-Hydroxy-3-methoxy-benzaldehyde + NAD+ + H2O <=> Vanillate + NADH + H+ (R05699, EC 1.2.1.67). Catalysed by vanillin dehydrogenase: MY9_0829.
  Parathion => Paraoxon. Parathion + [Reduced NADPH---hemoprotein reductase] + Oxygen <=> Paraoxon + [Oxidized NADPH---hemoprotein reductase] + Sulfur + H2O (R05259, EC 1.14.14.1). Catalysed by cytochrome P450 / NADPH-cytochrome P450 reductase: MY9_0816, MY9_2696.
  Phenol => 4-Hydroxybenzoate. 4-Hydroxybenzoate <=> Phenol + CO2 (R01238, EC 4.1.1.61). Catalysed by vanillate/4-hydroxybenzoate decarboxylase subunit C: MY9_0379; vanillate/4-hydroxybenzoate decarboxylase subunit D: MY9_0380.
  3-Hydroxy-5-oxohexanoate => 3-Hydroxy-5-oxohexanoyl-CoA. 3-Hydroxy-5-oxohexanoate + Acetyl-CoA <=> 3-Hydroxy-5-oxohexanoyl-CoA + Acetate (R07832, EC 2.8.3.8). Catalysed by acetate CoA/acetoacetate CoA-transferase alpha subunit: MY9_2161; acetate CoA/acetoacetate CoA-transferase beta subunit: MY9_2160.

Name of this pathway: Aminobenzoate degradation - Bacillus sp. JS
KEGG pathway bjs00627
Class: Metabolism > Xenobiotics biodegradation and metabolism
